A KEGG organism pathway
Organism: Chlamydia psittaci C19/98 (Prokaryotes > Bacteria > Chlamydiota > Chlamydia)
Genes are placed on KEGG's reference pathway by orthology. The organism may not use every step.

[Reaction sequence 1]
1) Glycerone phosphate <=> D-Glyceraldehyde 3-phosphate. D-Glyceraldehyde 3-phosphate <=> Glycerone phosphate (R01015, EC 5.3.1.1). Catalysed by triosephosphate isomerase (TIM): tpiA (CPS0C_0346).
2) D-Glyceraldehyde 3-phosphate <=> 3-Phospho-D-glyceroyl phosphate. D-Glyceraldehyde 3-phosphate + Orthophosphate + NAD+ <=> 3-Phospho-D-glyceroyl phosphate + NADH + H+ (R01061, EC 1.2.1.12). Catalysed by glyceraldehyde 3-phosphate dehydrogenase (phosphorylating): gap (CPS0C_0131).
3) 3-Phospho-D-glyceroyl phosphate <=> 3-Phospho-D-glycerate. ATP + 3-Phospho-D-glycerate <=> ADP + 3-Phospho-D-glyceroyl phosphate (R01512, EC 2.7.2.3). Catalysed by phosphoglycerate kinase: CPS0C_0074.
4) 3-Phospho-D-glycerate <=> 2-Phospho-D-glycerate. 2-Phospho-D-glycerate <=> 3-Phospho-D-glycerate (R01518, EC 5.4.2.11). Catalysed by 2,3-bisphosphoglycerate-dependent phosphoglycerate mutase: CPS0C_0976.
5) 2-Phospho-D-glycerate <=> Phosphoenolpyruvate. 2-Phospho-D-glycerate <=> Phosphoenolpyruvate + H2O (R00658, EC 4.2.1.11). Catalysed by enolase 1/2/3: eno (CPS0C_1038).
6) Phosphoenolpyruvate => Pyruvate. ATP + Pyruvate <=> ADP + Phosphoenolpyruvate (R00200, EC 2.7.1.40). Catalysed by pyruvate kinase: pyk (CPS0C_0734).

[Reaction sequence 2]
1) Pyruvate + Thiamin diphosphate => 2-(alpha-Hydroxyethyl)thiamine diphosphate. Pyruvate + Thiamin diphosphate <=> 2-(alpha-Hydroxyethyl)thiamine diphosphate + CO2 (R00014, EC 1.2.4.1). Catalysed by pyruvate dehydrogenase E1 component subunit alpha: pdhA (CPS0C_0527); pyruvate dehydrogenase E1 component subunit beta: CPS0C_0526.
2) 2-(alpha-Hydroxyethyl)thiamine diphosphate + Enzyme N6-(lipoyl)lysine <=> [Dihydrolipoyllysine-residue acetyltransferase] S-acetyldihydrolipoyllysine + Thiamin diphosphate (R03270, EC 1.2.4.1). Catalysed by pyruvate dehydrogenase E1 component subunit alpha: pdhA; pyruvate dehydrogenase E1 component subunit beta: CPS0C_0526.
3) [Dihydrolipoyllysine-residue acetyltransferase] S-acetyldihydrolipoyllysine <=> Acetyl-CoA + Enzyme N6-(dihydrolipoyl)lysine. Acetyl-CoA + Enzyme N6-(dihydrolipoyl)lysine <=> CoA + [Dihydrolipoyllysine-residue acetyltransferase] S-acetyldihydrolipoyllysine (R02569, EC 2.3.1.12). Catalysed by pyruvate dehydrogenase E2 component (dihydrolipoyllysine-residue acetyltransferase): CPS0C_0525.
Alternative to steps 1-3: Pyruvate => Acetyl-CoA. Pyruvate + CoA + NAD+ <=> Acetyl-CoA + CO2 + NADH + H+ (R00209, EC 1.2.1.104). Catalysed by pyruvate dehydrogenase E1 component subunit alpha: pdhA; pyruvate dehydrogenase E1 component subunit beta: CPS0C_0526; dihydrolipoyl dehydrogenase: lpdA (CPS0C_1007); pyruvate dehydrogenase E2 component (dihydrolipoyllysine-residue acetyltransferase): CPS0C_0525.
4) Enzyme N6-(dihydrolipoyl)lysine <=> Enzyme N6-(lipoyl)lysine. Enzyme N6-(dihydrolipoyl)lysine + NAD+ <=> Enzyme N6-(lipoyl)lysine + NADH + H+ (R07618, EC 1.8.1.4). Catalysed by dihydrolipoyl dehydrogenase: lpdA.

[Reaction sequence 3 (genes listed for only part of it)]
1) alpha-D-Glucose => alpha-D-Glucose 6-phosphate. Reaction R01786 or R02189 or R09085. No gene is listed for this step.
2) alpha-D-Glucose 6-phosphate <=> D-Fructose 6-phosphate (R13199, EC 5.3.1.9). Catalysed by glucose-6-phosphate isomerase: CPS0C_0799.
3) D-Fructose 6-phosphate => D-Fructose 1,6-bisphosphate. ATP + D-Fructose 6-phosphate <=> ADP + D-Fructose 1,6-bisphosphate (R00756, EC 2.7.1.11). Catalysed by 6-phosphofructokinase 1: CPS0C_0660.
4) D-Fructose 1,6-bisphosphate <=> Glycerone phosphate + D-Glyceraldehyde 3-phosphate (R01068, EC 4.1.2.13). Catalysed by fructose-bisphosphate aldolase, class I: CPS0C_0550.
5) Glycerone phosphate <=> D-Glyceraldehyde 3-phosphate. Reaction R01015 (tpiA), as in step 1 of reaction sequence 1.
6) D-Glyceraldehyde 3-phosphate <=> 3-Phospho-D-glyceroyl phosphate. Reaction R01061 (gap), as in step 2 of reaction sequence 1.
7) 3-Phospho-D-glyceroyl phosphate <=> 3-Phospho-D-glycerate. Reaction R01512 (CPS0C_0074), as in step 3 of reaction sequence 1.
8) 3-Phospho-D-glycerate <=> 2-Phospho-D-glycerate. Reaction R01518 (CPS0C_0976), as in step 4 of reaction sequence 1.
9) 2-Phospho-D-glycerate <=> Phosphoenolpyruvate. Reaction R00658 (eno), as in step 5 of reaction sequence 1.
10) Phosphoenolpyruvate => Pyruvate. Reaction R00200 (pyk), as in step 6 of reaction sequence 1.

[Reaction sequence 4 (genes listed for only part of it)]
1) Oxaloacetate => Phosphoenolpyruvate. GTP + Oxaloacetate <=> GDP + Phosphoenolpyruvate + CO2 (R00431, EC 4.1.1.32). Catalysed by phosphoenolpyruvate carboxykinase (GTP): CPS0C_0988. Alternatively: ITP + Oxaloacetate <=> IDP + Phosphoenolpyruvate + CO2 (R00726, EC 4.1.1.32). Catalysed by phosphoenolpyruvate carboxykinase (GTP): CPS0C_0988.
2) Phosphoenolpyruvate <=> 2-Phospho-D-glycerate. Reaction R00658 (eno), as in step 5 of reaction sequence 1.
3) 2-Phospho-D-glycerate <=> 3-Phospho-D-glycerate. Reaction R01518 (CPS0C_0976), as in step 4 of reaction sequence 1.
4) 3-Phospho-D-glycerate <=> 3-Phospho-D-glyceroyl phosphate. Reaction R01512 (CPS0C_0074), as in step 3 of reaction sequence 1.
5) 3-Phospho-D-glyceroyl phosphate <=> D-Glyceraldehyde 3-phosphate. Reaction R01061 (gap), as in step 2 of reaction sequence 1.
6) D-Glyceraldehyde 3-phosphate <=> Glycerone phosphate. Reaction R01015 (tpiA), as in step 1 of reaction sequence 1.
7) Glycerone phosphate + D-Glyceraldehyde 3-phosphate <=> D-Fructose 1,6-bisphosphate. Reaction R01068 (CPS0C_0550), as in step 4 of reaction sequence 3.
8) D-Fructose 1,6-bisphosphate => D-Fructose 6-phosphate. Reaction R00762. No gene is listed for this step.

[Further reactions]
alpha-D-Glucose 6-phosphate <=> beta-D-Glucose 6-phosphate (R02739, EC 5.3.1.9). Catalysed by glucose-6-phosphate isomerase: CPS0C_0799.
alpha-D-Glucose 6-phosphate <=> beta-D-Fructose 6-phosphate (R02740, EC 5.3.1.9). Catalysed by glucose-6-phosphate isomerase: CPS0C_0799.
D-Fructose 6-phosphate <=> D-Fructose 1,6-bisphosphate. Diphosphate + D-Fructose 6-phosphate <=> Orthophosphate + D-Fructose 1,6-bisphosphate (R00764, EC 2.7.1.90). Catalysed by diphosphate-dependent phosphofructokinase: CPS0C_0662.

This pathway is Glycolysis / Gluconeogenesis - Chlamydia psittaci C19/98.
KEGG pathway chc00010
Class: Metabolism > Carbohydrate metabolism

[Modules complete in this genome]
Glycolysis, core module involving three-carbon compounds (M00002)
Pyruvate oxidation, pyruvate => acetyl-CoA (M00307)
